One subsystem of AGORA2 Streptococcus pneumoniae PCS70012, a genome-scale metabolic model of Streptococcus pneumoniae PCS70012, version 2.01: 23 reactions and 17 genes.

reaction | equation | compartment | EC | gene rule | PMID
4-amino-4-deoxychorismate synthase | chorismate + L-glutamine -> 4-amino-4-deoxychorismate + L-glutamate | cytosol | 2.6.1.85 | 1159085.3.1177_22.peg or 1159085.3.88_21.peg | -
4-aminobenzoate synthase | 4-amino-4-deoxychorismate -> 4-Aminobenzoate + H+ + Pyruvate | cytosol | 4.1.3.38 | 1159085.3.1177_22.peg | -
dihydropteroate synthase | 2-Amino-4-hydroxy-6-hydroxymethyl-7,8-dihydropteridine + 4-Aminobenzoate -> Dihydropteroate + H2O | cytosol | 2.5.1.15 | PCS70012_RS10600 | -
dihydrofolate synthase | ATP + Dihydropteroate + L-glutamate -> ADP + 7,8-Dihydrofolate + H+ + phosphate | cytosol | 6.3.2.12 | 1159085.3.1528_11_19.peg or 1159085.3.1620_11_19.peg | -
dihydrofolate reductase | 7,8-Dihydrofolate + NADP+ <-> Folate + NADPH | cytosol | 1.5.1.3 | PCS70012_RS04845 | -
Dihydrofolate Reductase | 7,8-Dihydrofolate + H+ + NADPH <-> NADP+ + 5,6,7,8-Tetrahydrofolate | cytosol | 1.5.1.3 | 1159085.3.326_12.peg | -
TetrahydrofolateL-glutamate gamma-ligase (ADP-forming) | ATP + L-glutamate + 5,6,7,8-Tetrahydrofolate -> ADP + H+ + phosphate + Tetrahydrofolyl-[Glu](2) | cytosol | 6.3.2.17 | 1159085.3.1528_11_19.peg or 1159085.3.1620_11_19.peg | -
Formate-Tetrahydrofolate Ligase | ATP + Formate + 5,6,7,8-Tetrahydrofolate -> 10-Formyltetrahydrofolate + ADP + phosphate | cytosol | 6.3.2.17 | PCS70012_RS06375 | -
Folylpolyglutamate Synthetase (10Fthf) | 10-Formyltetrahydrofolate + ATP + 4 L-glutamate -> 10-formyltetrahydrofolate-[Glu](5) + ADP + 3 H2O + H+ + phosphate | cytosol | 6.3.2.17 | (PCS70012_RS11035 or PCS70012_RS10595) and (PCS70012_RS11035 or PCS70012_RS10595) | -
Methenyltetrahydrofolate Cyclohydrolase | H2O + 5,10-Methenyltetrahydrofolate <-> 10-Formyltetrahydrofolate + H+ | cytosol | 3.5.4.9 | PCS70012_RS06375 or (PCS70012_RS08270 and PCS70012_RS08270) | -
dihydropteroate synthase | 2-Amino-4-hydroxy-6-hydroxymethyl-7,8-dihydropteridine diphosphate + 4-Aminobenzoate -> Dihydropteroate + Diphosphate | cytosol | 2.5.1.15 | 1159085.3.1529.peg | -
Meso-diaminopimelate D-dehydrogenase | meso-2,6-Diaminoheptanedioate + H2O + NADP+ <-> H+ + L-2-Amino-6-oxopimelate + NADPH + Ammonium | cytosol | 1.4.1.16 | 1159085.3.1912.peg | -
Dihydroneopterin triphosphate pyrophosphatase | 7,8-dihydroneopterin 3-triphosphate(4-) + H2O -> Dihydroneopterin monophosphate + H+ + Diphosphate | cytosol | 3.6.1.- | - | -
Dihydroneopterin monophosphate dephosphorylase | Dihydroneopterin monophosphate + H2O -> Dihydroneopterin + phosphate | cytosol | 3.6.1.- | - | -
dihydroneopterin aldolase | Dihydroneopterin -> 2-Amino-4-hydroxy-6-hydroxymethyl-7,8-dihydropteridine + glycolaldehyde | cytosol | 4.1.2.25 | 1159085.3.1526_7.peg | -
2-amino-4-hydroxy-6-hydroxymethyldihydropteridine diphosphokinase | 2-Amino-4-hydroxy-6-hydroxymethyl-7,8-dihydropteridine + ATP -> 2-Amino-4-hydroxy-6-hydroxymethyl-7,8-dihydropteridine diphosphate + AMP + H+ | cytosol | 2.7.6.3 | 1159085.3.1526_7.peg | -
5-Formethyltetrahydrofolate Cyclo-Ligase | 5-formyltetrahydrofolate(2-) + ATP -> ADP + 5,10-Methenyltetrahydrofolate + phosphate | cytosol | 6.3.3.2 | PCS70012_RS13830 | -
Methylenetetrahydrofolate Dehydrogenase (NADP) | 5,10-Methylenetetrahydrofolate + NADP+ <-> 5,10-Methenyltetrahydrofolate + NADPH | cytosol | 1.5.1.5 | PCS70012_RS08270 and PCS70012_RS08270 | -
methylenetetrahydrofolate reductase NADPH2 | 5-Methyltetrahydrofolate + NADP+ <-> 2 H+ + 5,10-Methylenetetrahydrofolate + NADPH | cytosol | 1.5.1.20 | PCS70012_RS09330 | -
GTP 7, 8-8, 9-Dihydrolase | GTP + H2O -> Formamidopyrimidine nucleoside triphosphate | cytosol | 3.5.4.16 | PCS70012_RS10590 | -
Formamidopyrimidine Nucleoside Triphosphate 7, 8-8, 9-Dihydrolase | Formamidopyrimidine nucleoside triphosphate + H2O -> 2,5-Diaminopyrimidine nucleoside triphosphate + Formate + H+ | cytosol | 3.5.4.16 | PCS70012_RS10590 | -
GTP 7, 8-8, 9-Dihydrolase | 2,5-Diaminopyrimidine nucleoside triphosphate -> 2,5-Diamino-6-(5-triphosphoryl-3,4-trihydroxy-2-oxopentyl)- amino-4-oxopyrimidine | cytosol | 3.5.4.16 | PCS70012_RS10590 | -
2-Amino-4-Hydroxy-6- (Erythro-1, 2, 3-Trihydroxypropyl) Dihydropteridine Triphosphate 7, 8-8, 9-Dihydrolase | 7,8-dihydroneopterin 3-triphosphate(4-) + H2O -> 2,5-Diamino-6-(5-triphosphoryl-3,4-trihydroxy-2-oxopentyl)- amino-4-oxopyrimidine | cytosol | 3.5.4.16 | PCS70012_RS10590 | -

Subsystem: Folate metabolism